Pathway: Nicotinate and nicotinamide metabolism - Escherichia coli K-12 MDS42
KEGG pathway ecok00760
Organism: Escherichia coli K-12 MDS42 (Prokaryotes > Bacteria > Enterobacteria > Escherichia)
The steps and any description are KEGG's general ones. This genome's genes are matched to them by orthology.
Class: Metabolism > Metabolism of cofactors and vitamins

## NAD biosynthesis, aspartate => quinolinate => NAD (module M00115, complete in this genome)
1. L-Aspartate => Iminoaspartate. L-Aspartate + Oxygen <=> Iminoaspartate + Hydrogen peroxide (R00481, EC 1.4.3.16). Catalysed by L-aspartate oxidase: nadB (ECMDS42_2119).
2. Iminoaspartate => Quinolinate. Quinolinate + 2 H2O + Orthophosphate <=> Iminoaspartate + Glycerone phosphate (R04292, EC 2.5.1.72). Catalysed by quinolinate synthase: nadA (ECMDS42_0600).
3. Quinolinate => Nicotinate D-ribonucleotide. Nicotinate D-ribonucleotide + Diphosphate + CO2 <=> Quinolinate + 5-Phospho-alpha-D-ribose 1-diphosphate (R03348, EC 2.4.2.19). Catalysed by nicotinate-nucleotide pyrophosphorylase (carboxylating): nadC (ECMDS42_0100).
4. Nicotinate D-ribonucleotide <=> Deamino-NAD+. ATP + Nicotinate D-ribonucleotide <=> Diphosphate + Deamino-NAD+ (R03005, EC 2.7.7.1, 2.7.7.18). Catalysed by nicotinate-nucleotide adenylyltransferase: nadD (ECMDS42_0500); HTH-type transcriptional regulator, transcriptional repressor of NAD biosynthesis genes: nadR (ECMDS42_3747).
5. Deamino-NAD+ => NAD+. ATP + Deamino-NAD+ + Ammonia <=> AMP + Diphosphate + NAD+ (R00189, EC 6.3.1.5). Catalysed by NAD+ synthase: nadE (ECMDS42_1415).

## Further reactions
* Succinate semialdehyde => Succinate. Succinate semialdehyde + NAD+ + H2O <=> Succinate + NADH + H+ (R00713, EC 1.2.1.16, 1.2.1.24). Catalysed by succinate-semialdehyde dehydrogenase / glutarate-semialdehyde dehydrogenase: gabD (ECMDS42_2165); succinate-semialdehyde dehydrogenase: yneI (ECMDS42_1236).
* Succinate semialdehyde => Succinate. Succinate semialdehyde + NADP+ + H2O <=> Succinate + NADPH + H+ (R00714, EC 1.2.1.16, 1.2.1.79). Catalysed by succinate-semialdehyde dehydrogenase / glutarate-semialdehyde dehydrogenase: gabD; succinate-semialdehyde dehydrogenase: yneI.
* Nicotinate D-ribonucleotide <=> Nicotinate. Nicotinate D-ribonucleotide + Diphosphate + ADP + Orthophosphate <=> Nicotinate + 5-Phospho-alpha-D-ribose 1-diphosphate + ATP + H2O + H+ (R01724, EC 6.3.4.21). Catalysed by nicotinate phosphoribosyltransferase: pncB (ECMDS42_0783).
* Nicotinate D-ribonucleotide => Nicotinate D-ribonucleoside. Nicotinate D-ribonucleotide + H2O <=> Nicotinate D-ribonucleoside + Orthophosphate (R03346, EC 3.1.3.5). Catalysed by 5'-nucleotidase: nagD (ECMDS42_0531); 5'/3'-nucleotidase: surE (ECMDS42_2249); 5'-nucleotidase / UDP-sugar diphosphatase: ushA (ECMDS42_0379).
* Nicotinate D-ribonucleoside <=> Nicotinate. Nicotinate D-ribonucleoside + Orthophosphate <=> Nicotinate + alpha-D-Ribose 1-phosphate + H+ (R02295, EC 2.4.2.1). Catalysed by purine-nucleoside phosphorylase: xapA (ECMDS42_1957); purine-nucleoside phosphorylase: deoD (ECMDS42_3741).
* Deamino-NAD+ => Nicotinate D-ribonucleotide. Deamino-NAD+ + H2O <=> AMP + Nicotinate D-ribonucleotide (R03004, EC 3.6.1.22, 3.6.1.9). Catalysed by NAD+ diphosphatase: nudC (ECMDS42_3434); nucleoside triphosphate diphosphatase: mazG (ECMDS42_2285).
* Nicotinamide => Nicotinate. Nicotinamide + H2O <=> Nicotinate + Ammonia (R01268, EC 3.5.1.19). Catalysed by nicotinamidase/pyrazinamidase: pncA (ECMDS42_1443).
* NAD+ => Nicotinamide D-ribonucleotide. NAD+ + H2O <=> AMP + Nicotinamide D-ribonucleotide (R00103, EC 3.6.1.22, 3.6.1.9). Catalysed by NAD+ diphosphatase: nudC; nucleoside triphosphate diphosphatase: mazG.
* Nicotinamide D-ribonucleotide <=> NAD+. ATP + Nicotinamide D-ribonucleotide <=> Diphosphate + NAD+ (R00137, EC 2.7.7.1, 2.7.7.18). Catalysed by nicotinate-nucleotide adenylyltransferase: nadD; HTH-type transcriptional regulator, transcriptional repressor of NAD biosynthesis genes: nadR.
* NAD+ => NADP+. ATP + NAD+ <=> ADP + NADP+ (R00104, EC 2.7.1.23). Catalysed by NAD+ kinase: uppS (ECMDS42_2158).
* NAD+ <=> NADP+. NADPH + NAD+ <=> NADP+ + NADH (R00112, EC 1.6.1.1). Catalysed by NAD(P) transhydrogenase: sthA (ECMDS42_3400).
* NAD+ => Nicotinamide. NAD+ + Histone N6-acetyl-L-lysine + H2O <=> Nicotinamide + Histone-L-lysine + O-Acetyl-ADP-ribose + H+ (R10633, EC 2.3.1.286). Catalysed by NAD-dependent protein deacetylase/lipoamidase: cobB (ECMDS42_0941).
* NAD+ => Nicotinamide. NAD+ + Protein N6-acetyl-L-lysine + H2O <=> Nicotinamide + Protein lysine + O-Acetyl-ADP-ribose + H+ (R10634, EC 2.3.1.286). Catalysed by NAD-dependent protein deacetylase/lipoamidase: cobB.
* NAD+ <=> NADP+. NADPH + NAD+ + H+ <=> NADP+ + NADH + H+ (R13176, EC 7.1.1.1). Catalysed by proton-translocating NAD(P)+ transhydrogenase subunit alpha: pntA (ECMDS42_1273); proton-translocating NAD(P)+ transhydrogenase subunit beta: pntB (ECMDS42_1272).
* Nicotinamide D-ribonucleotide => Nicotinate D-ribonucleotide. Nicotinamide D-ribonucleotide + H2O <=> Nicotinate D-ribonucleotide + Ammonia (R02322, EC 3.5.1.42). Catalysed by nicotinamide-nucleotide amidase: ygaD (ECMDS42_2205).
* Nicotinamide D-ribonucleotide => Nicotinamide-beta-riboside. Nicotinamide D-ribonucleotide + H2O <=> Nicotinamide-beta-riboside + Orthophosphate (R02323, EC 3.1.3.5). Catalysed by 5'-nucleotidase: nagD; 5'/3'-nucleotidase: surE; 5'-nucleotidase / UDP-sugar diphosphatase: ushA.
* Nicotinamide-beta-riboside <=> Nicotinamide. Nicotinamide-beta-riboside + Orthophosphate <=> Nicotinamide + alpha-D-Ribose 1-phosphate (R02294, EC 2.4.2.1). Catalysed by purine-nucleoside phosphorylase: xapA; purine-nucleoside phosphorylase: deoD.
* Nicotinamide-beta-riboside => Nicotinamide D-ribonucleotide. ATP + Nicotinamide-beta-riboside <=> ADP + Nicotinamide D-ribonucleotide (R02324, EC 2.7.1.22). Catalysed by HTH-type transcriptional regulator, transcriptional repressor of NAD biosynthesis genes: nadR.

## Modules complete in this genome
* NAD biosynthesis, aspartate => quinolinate => NAD (M00115)
